Murein Biosynthesis in Blautia producta ATCC 27340 DSM 2950
Subsystem of EMBL GEMs Blautia producta ATCC 27340 DSM 2950, a genome-scale metabolic model of Blautia producta ATCC 27340 DSM 2950. It holds 3 reactions and 3 genes.
The model file names no subsystems; reactions are grouped by the subsystem or pathway that their identifiers have in BiGG, VMH, KEGG or MetaCyc, so a group may be only a fragment of its pathway.

reaction | equation | compartment | EC | gene rule | PMID
MPTG: Murein polymerizing transglycosylase | 2 Undecaprenyl-diphospho-N-acetylmuramoyl-(N-acetylglucosamine)-L-ala-D-glu-meso-2,6-diaminopimeloyl-D-ala-D-ala [cytosol] → 2 H+ [cytosol] + 2 Undecaprenyl diphosphate [cytosol] + Two linked disacharide pentapeptide murein units (uncrosslinked, middle of chain) [periplasm] | several | - | GXM18_RS26515 [WP_018598410_1] | -
MCTP1Bpp: Murein crosslinking transpeptidase 1B:(A2pm->A2pm) (periplasm) | Two linked disacharide pentapeptide murein units (uncrosslinked, middle of chain) → D-Alanyl-D-alanine + Two disacharide linked murein units, pentapeptide corsslinked tripeptide (A2pm->A2pm) (middle of chain) | periplasm | - | GXM18_RS17180 [WP_018595718_1] or GXM18_RS24430 [WP_018596900_1] | -
MLDCP3App: Murein L,D-carboxypeptidase (murein5px3p) (periplasm) | H2O + Two disacharide linked murein units, pentapeptide corsslinked tripeptide (A2pm->A2pm) (middle of chain) → D-Alanyl-D-alanine + Two disacharide linked murein units, tripeptide crosslinked tripeptide (A2pm->A2pm) (middle of chain) | periplasm | 3.4.17.13 | - | -

Genes: GXM18_RS17180, GXM18_RS24430, GXM18_RS26515